One subsystem of EMBL GEMs Carnobacterium maltaromaticum LMA28, a genome-scale metabolic model of Carnobacterium maltaromaticum LMA28: 14 reactions and 15 genes.
The model file names no subsystems; reactions are grouped by the subsystem or pathway that their identifiers have in BiGG, VMH, KEGG or MetaCyc, so a group may be only a fragment of its pathway.

- L-Aspartate + ATP <=> 4-Phospho-L-aspartate + ADP in the cytosol. Aspartate kinase (EC 2.7.2.4), encoded by QOS94_RS12605 or WP_015076952.1.
- L-Aspartate 4-semialdehyde + NADP+ + Phosphate <=> 4-Phospho-L-aspartate + H+ + NADPH in the cytosol. Aspartate-semialdehyde dehydrogenase (EC 1.2.1.11), encoded by QOS94_RS09355.
- L-Allo-threonine + NADP+ <=> L-2-Amino-3-oxobutanoate + H+ + NADPH in the cytosol. L-allo-threonine dehydrogenase (EC 1.1.1.381), encoded by WP_015076607.1.
- L-Homoserine + NADP+ <=> L-Aspartate 4-semialdehyde + H+ + NADPH in the cytosol. Homoserine dehydrogenase (NADPH) (EC 1.1.1.3), encoded by WP_015076961.1.
- L-Aspartate 4-semialdehyde + Pyruvate => 2,3-Dihydrodipicolinate + H+ + 2 H2O in the cytosol. Dihydrodipicolinate synthase, encoded by WP_015076173.1.
- 2,3-Dihydrodipicolinate + H+ + NADPH => NADP+ + 2,3,4,5-Tetrahydrodipicolinate in the cytosol. Dihydrodipicolinate reductase (NADPH) (EC 1.3.1.26), encoded by WP_015076262.1.
- H2O + Succinyl-CoA + 2,3,4,5-Tetrahydrodipicolinate => CoA + N-Succinyl-2-L-amino-6-oxoheptanedioate in the cytosol. Tetrahydrodipicolinate succinylase (EC 2.3.1.117), no gene assigned.
- 2-Oxoglutarate + N-Succinyl-LL-2,6-diaminoheptanedioate <=> L-Glutamate + N-Succinyl-2-L-amino-6-oxoheptanedioate in the cytosol. Succinyldiaminopimelate transaminase (EC 2.6.1.17), no gene assigned.
- ATP + L-Homoserine => ADP + H+ + O-Phospho-L-homoserine in the cytosol. Homoserine kinase (EC 2.7.1.39), encoded by WP_015076960.1.
- H2O + O-Phospho-L-homoserine => Phosphate + L-Threonine in the cytosol. Threonine synthase (EC 4.2.3.1), encoded by WP_015075329.1.
- H2O + N-Succinyl-LL-2,6-diaminoheptanedioate => LL-2,6-Diaminoheptanedioate + Succinate in the cytosol. Succinyl-diaminopimelate desuccinylase (EC 3.5.1.18), encoded by WP_015075908.1 or WP_015077314.1 or WP_015077579.1.
- LL-2,6-Diaminoheptanedioate <=> Meso-2,6-Diaminoheptanedioate in the cytosol. Diaminopimelate epimerase (EC 5.1.1.7), encoded by WP_015076003.1.
- Meso-2,6-Diaminoheptanedioate + H+ => CO2 + L-Lysine in the cytosol. Diaminopimelate decarboxylase (EC 4.1.1.20), encoded by lysA.
- H+ + L-Lysine => 1,5-Diaminopentane + CO2 in the cytosol. Lysine decarboxylase (EC 4.1.1.18), encoded by WP_015077659.1.

Subsystem: Threonine and Lysine Metabolism